A KEGG organism pathway
Organism: Verrucosispora sp. NA02020 (Prokaryotes > Bacteria > Actinomycetota > Micromonospora) (part 2 of 2)
Derived from the reference map by orthology, which does not show that the pathway is active here.

Reaction sequence 16
(4) (S)-Dihydroorotate => Orotate. (S)-Dihydroorotate + Quinone <=> Orotate + Hydroquinone (R01868, EC 1.3.5.2). Catalysed by dihydroorotate dehydrogenase: HUT12_11060.
(5) Orotate + 5-Phospho-alpha-D-ribose 1-diphosphate => Orotidine 5'-phosphate. Orotidine 5'-phosphate + Diphosphate <=> Orotate + 5-Phospho-alpha-D-ribose 1-diphosphate (R01870, EC 2.4.2.10). Catalysed by orotate phosphoribosyltransferase: HUT12_00710.
(6) Orotidine 5'-phosphate => UMP. Orotidine 5'-phosphate <=> UMP + CO2 (R00965, EC 4.1.1.23). Catalysed by orotidine-5'-phosphate decarboxylase: pyrF (HUT12_11070).

Reaction sequence 17 (genes listed for only part of it)
(1) Malonyl-[acyl-carrier protein] => Malonyl-[acp] methyl ester. Reaction R09543. No gene is listed for this step.
(2) Malonyl-[acp] methyl ester => 3-Ketoglutaryl-[acp] methyl ester. Malonyl-[acp] methyl ester + Malonyl-[acyl-carrier protein] <=> 3-Ketoglutaryl-[acp] methyl ester + CO2 + Acyl-carrier protein (R10115, EC 2.3.1.179). Catalysed by 3-oxoacyl-[acyl-carrier-protein] synthase II: HUT12_18835, HUT12_18840, HUT12_18850, HUT12_19040, HUT12_19045, HUT12_19050, HUT12_19055, fabF (HUT12_25455).
(3) 3-Ketoglutaryl-[acp] methyl ester => 3-Hydroxyglutaryl-[acp] methyl ester. 3-Ketoglutaryl-[acp] methyl ester + NADPH + H+ <=> 3-Hydroxyglutaryl-[acp] methyl ester + NADP+ (R10116, EC 1.1.1.100). Catalysed by 3-oxoacyl-[acyl-carrier protein] reductase: HUT12_00870, HUT12_01575, HUT12_03710, HUT12_03910, HUT12_05395, HUT12_06310, HUT12_09875, HUT12_18845, fabG (HUT12_19075), HUT12_22515, fabG (HUT12_26965), HUT12_29160.
(4) 3-Hydroxyglutaryl-[acp] methyl ester => Enoylglutaryl-[acp] methyl ester. 3-Hydroxyglutaryl-[acp] methyl ester <=> Enoylglutaryl-[acp] methyl ester + H2O (R10117, EC 4.2.1.59). Catalysed by 3-hydroxyacyl-[acyl-carrier-protein] dehydratase: HUT12_19065.
(5) Enoylglutaryl-[acp] methyl ester => Glutaryl-[acp] methyl ester. Reaction R10118. No gene is listed for this step.
(6) Glutaryl-[acp] methyl ester => 3-Ketopimeloyl-[acp] methyl ester. Glutaryl-[acp] methyl ester + Malonyl-[acyl-carrier protein] <=> 3-Ketopimeloyl-[acp] methyl ester + CO2 + Acyl-carrier protein (R10119, EC 2.3.1.179). Catalysed by 3-oxoacyl-[acyl-carrier-protein] synthase II: HUT12_18835, HUT12_18840, HUT12_18850, HUT12_19040, HUT12_19045, HUT12_19050, HUT12_19055, fabF.
(7) 3-Ketopimeloyl-[acp] methyl ester => 3-Hydroxypimeloyl-[acp] methyl ester. 3-Ketopimeloyl-[acp] methyl ester + NADPH + H+ <=> 3-Hydroxypimeloyl-[acp] methyl ester + NADP+ (R10120, EC 1.1.1.100). Catalysed by 3-oxoacyl-[acyl-carrier protein] reductase: HUT12_00870, HUT12_01575, HUT12_03710, HUT12_03910, HUT12_05395, HUT12_06310, HUT12_09875, HUT12_18845, fabG, HUT12_22515, HUT12_29160.
(8) 3-Hydroxypimeloyl-[acp] methyl ester => Enoylpimeloyl-[acp] methyl ester. 3-Hydroxypimeloyl-[acp] methyl ester <=> Enoylpimeloyl-[acp] methyl ester + H2O (R10121, EC 4.2.1.59). Catalysed by 3-hydroxyacyl-[acyl-carrier-protein] dehydratase: HUT12_19065.
(9) Enoylpimeloyl-[acp] methyl ester => Pimeloyl-[acyl-carrier protein] methyl ester. Reaction R10122. No gene is listed for this step.
(10) Pimeloyl-[acyl-carrier protein] methyl ester => Pimeloyl-[acyl-carrier protein]. Reaction R09725. No gene is listed for this step.

Reaction sequence 18 (genes listed for only part of it)
(1) Sulfur-carrier protein => Adenylyl-[sulfur-carrier protein]. Reaction R07459. No gene is listed for this step.
(2) Adenylyl-[sulfur-carrier protein] => Thiocarboxy-[sulfur-carrier protein]. Reaction R07461. No gene is listed for this step.
(3) New starting compound: Glycine => Iminoglycine. Glycine + Oxygen <=> Iminoglycine + Hydrogen peroxide (R07463, EC 1.4.3.19). Catalysed by glycine oxidase: thiO (HUT12_28255).
(4) 1-Deoxy-D-xylulose 5-phosphate + Iminoglycine + Thiocarboxy-[sulfur-carrier protein] => 2-[(2R,5Z)-2-Carboxy-4-methylthiazol-5(2H)-ylidene]ethyl phosphate. 1-Deoxy-D-xylulose 5-phosphate + Iminoglycine + Thiocarboxy-[sulfur-carrier protein] <=> 2-[(2R,5Z)-2-Carboxy-4-methylthiazol-5(2H)-ylidene]ethyl phosphate + Sulfur-carrier protein + 2 H2O (R10247, EC 2.8.1.10). Catalysed by thiazole synthase: HUT12_28245.
(5) 2-[(2R,5Z)-2-Carboxy-4-methylthiazol-5(2H)-ylidene]ethyl phosphate => 2-(2-Carboxy-4-methylthiazol-5-yl)ethyl phosphate. Reaction R09977. No gene is listed for this step.
(6) New starting compound: Aminoimidazole ribotide => 4-Amino-2-methyl-5-(phosphooxymethyl)pyrimidine. Aminoimidazole ribotide + S-Adenosyl-L-methionine <=> 4-Amino-2-methyl-5-(phosphooxymethyl)pyrimidine + 5'-Deoxyadenosine + L-Methionine + Formate + CO (R03472, EC 4.1.99.17). Catalysed by phosphomethylpyrimidine synthase: thiC (HUT12_28230).
(7) 4-Amino-2-methyl-5-(phosphooxymethyl)pyrimidine => 4-Amino-5-hydroxymethyl-2-methylpyrimidine diphosphate. ATP + 4-Amino-2-methyl-5-(phosphooxymethyl)pyrimidine <=> ADP + 4-Amino-5-hydroxymethyl-2-methylpyrimidine diphosphate (R04509, EC 2.7.4.7). Catalysed by hydroxymethylpyrimidine/phosphomethylpyrimidine kinase: thiD (HUT12_28235).
(8) 4-Amino-5-hydroxymethyl-2-methylpyrimidine diphosphate + 2-(2-Carboxy-4-methylthiazol-5-yl)ethyl phosphate => Thiamin monophosphate. 4-Amino-5-hydroxymethyl-2-methylpyrimidine diphosphate + 2-(2-Carboxy-4-methylthiazol-5-yl)ethyl phosphate <=> Thiamin monophosphate + Diphosphate + CO2 (R10712, EC 2.5.1.3). Catalysed by thiamine-phosphate pyrophosphorylase: HUT12_28240, HUT12_28260.
(9) Thiamin monophosphate => Thiamin diphosphate. ATP + Thiamin monophosphate <=> ADP + Thiamin diphosphate (R00617, EC 2.7.4.16). Catalysed by thiamine-monophosphate kinase: HUT12_07755.

Reaction sequence 19 (genes listed for only part of it)
(1) Chorismate <=> 4-Hydroxybenzoate. Reaction R01302. No gene is listed for this step.
(2) 4-Hydroxybenzoate + all-trans-Polyprenyl diphosphate => 4-Hydroxy-3-polyprenylbenzoate. all-trans-Polyprenyl diphosphate + 4-Hydroxybenzoate <=> 4-Hydroxy-3-polyprenylbenzoate + Diphosphate (R05000, EC 2.5.1.39). Catalysed by 4-hydroxybenzoate polyprenyltransferase: HUT12_02255.
(3) 4-Hydroxy-3-polyprenylbenzoate => 2-Polyprenylphenol. 2-Polyprenylphenol + CO2 <=> 4-Hydroxy-3-polyprenylbenzoate (R04985, EC 4.1.1.98). Catalysed by 4-hydroxy-3-polyprenylbenzoate decarboxylase: HUT12_02250; flavin prenyltransferase: HUT12_02265.
(4) 2-Polyprenylphenol => 2-Polyprenyl-6-hydroxyphenol. Reaction R08768. No gene is listed for this step.
(5) 2-Polyprenyl-6-hydroxyphenol => 2-Polyprenyl-6-methoxyphenol. 2-Polyprenyl-6-hydroxyphenol + S-Adenosyl-L-methionine <=> 2-Polyprenyl-6-methoxyphenol + S-Adenosyl-L-homocysteine (R08769, EC 2.1.1.222). Catalysed by 2-polyprenyl-6-hydroxyphenyl methylase / 3-demethylubiquinone-9 3-methyltransferase: HUT12_30210.
(6) 2-Polyprenyl-6-methoxyphenol => 2-Methoxy-6-all-trans-polyprenyl-1,4-benzoquinol. Reaction R12658. No gene is listed for this step.
(7) 2-Methoxy-6-all-trans-polyprenyl-1,4-benzoquinol => 5-Methoxy-2-methyl-3-(all-trans-polyprenyl)benzene-1,4-diol. S-Adenosyl-L-methionine + 2-Methoxy-6-all-trans-polyprenyl-1,4-benzoquinol <=> S-Adenosyl-L-homocysteine + 5-Methoxy-2-methyl-3-(all-trans-polyprenyl)benzene-1,4-diol (R09737, EC 2.1.1.201). Catalysed by demethylmenaquinone methyltransferase / 2-methoxy-6-polyprenyl-1,4-benzoquinol methylase: HUT12_02420.
(8) 5-Methoxy-2-methyl-3-(all-trans-polyprenyl)benzene-1,4-diol => 3-Demethylubiquinol. Reaction R12067. No gene is listed for this step.
(9) 3-Demethylubiquinol => Ubiquinol. S-Adenosyl-L-methionine + 3-Demethylubiquinol <=> S-Adenosyl-L-homocysteine + Ubiquinol (R12657, EC 2.1.1.64). Catalysed by 2-polyprenyl-6-hydroxyphenyl methylase / 3-demethylubiquinone-9 3-methyltransferase: HUT12_30210.

Reaction sequence 20 (genes listed for only part of it)
(1) 5-Amino-6-(1-D-ribitylamino)uracil => 5-Amino-5-(4-hydroxybenzyl)-6-(D-ribitylimino)-5,6-dihydrouracil. Reaction R12161. No gene is listed for this step.
(2) 5-Amino-5-(4-hydroxybenzyl)-6-(D-ribitylimino)-5,6-dihydrouracil => 7,8-Didemethyl-8-hydroxy-5-deazariboflavin. Reaction R12162. No gene is listed for this step.
(3) New starting compound: (2S)-2-Phospholactate => (2S)-Lactyl-2-diphospho-5'-guanosine. (2S)-2-Phospholactate + GTP <=> (2S)-Lactyl-2-diphospho-5'-guanosine + Diphosphate (R09397, EC 2.7.7.68). Catalysed by 2-phospho-L-lactate/phosphoenolpyruvate guanylyltransferase: cofC (HUT12_07690), cofC (HUT12_14810).
(4) (2S)-Lactyl-2-diphospho-5'-guanosine + 7,8-Didemethyl-8-hydroxy-5-deazariboflavin => Coenzyme F420-0. 7,8-Didemethyl-8-hydroxy-5-deazariboflavin + (2S)-Lactyl-2-diphospho-5'-guanosine <=> Coenzyme F420-0 + GMP (R09398, EC 2.7.8.28). Catalysed by LPPG:FO 2-phospho-L-lactate transferase: HUT12_05625.
(5) Coenzyme F420-0 => Coenzyme F420-1. Coenzyme F420-0 + GTP + L-Glutamate <=> Coenzyme F420-1 + GDP + Orthophosphate (R09399, EC 6.3.2.31). Catalysed by coenzyme F420-0:L-glutamate ligase / coenzyme F420-1:gamma-L-glutamate ligase: HUT12_05620.
(6) Coenzyme F420-1 => Coenzyme F420. Coenzyme F420-1 + GTP + L-Glutamate <=> Coenzyme F420 + GDP + Orthophosphate (R09400, EC 6.3.2.34). Catalysed by coenzyme F420-0:L-glutamate ligase / coenzyme F420-1:gamma-L-glutamate ligase: HUT12_05620.

Reaction sequence 21 (genes listed for only part of it)
(1) GTP => (8S)-3',8-Cyclo-7,8-dihydroguanosine 5'-triphosphate. GTP + S-Adenosyl-L-methionine + Reduced acceptor <=> (8S)-3',8-Cyclo-7,8-dihydroguanosine 5'-triphosphate + 5'-Deoxyadenosine + L-Methionine + Acceptor (R09394, EC 4.1.99.22). Catalysed by GTP 3',8-cyclase: moaA (HUT12_31850).
(2) (8S)-3',8-Cyclo-7,8-dihydroguanosine 5'-triphosphate => Precursor Z. (8S)-3',8-Cyclo-7,8-dihydroguanosine 5'-triphosphate + H2O <=> Precursor Z + Diphosphate (R11372, EC 4.6.1.17). Catalysed by cyclic pyranopterin monophosphate synthase: moaC (HUT12_31910).
(3) Precursor Z => Molybdopterin. Precursor Z + 2 Thiocarboxy-[sulfur-carrier protein] <=> Molybdopterin + 2 Sulfur-carrier protein (R09395, EC 2.8.1.12). Catalysed by molybdopterin synthase catalytic subunit: HUT12_31895.
(4) Molybdopterin => Adenylated molybdopterin. Reaction R09726. No gene is listed for this step.
(5) Adenylated molybdopterin => Molybdoenzyme molybdenum cofactor. Adenylated molybdopterin + Molybdate <=> Molybdoenzyme molybdenum cofactor + AMP + H2O (R09735, EC 2.10.1.1). Catalysed by molybdopterin molybdotransferase: HUT12_03845, HUT12_31900.

Reaction sequence 22 (genes listed for only part of it)
(1) Tetrahydrofolate => 5,10-Methylenetetrahydrofolate. 5,10-Methylenetetrahydrofolate + Glycine + H2O <=> Tetrahydrofolate + L-Serine (R00945, EC 2.1.2.1). Catalysed by glycine hydroxymethyltransferase: HUT12_20525, HUT12_26780.
(2) 5,10-Methylenetetrahydrofolate <=> 5,10-Methenyltetrahydrofolate. 5,10-Methylenetetrahydrofolate + NADP+ <=> 5,10-Methenyltetrahydrofolate + NADPH (R01220, EC 1.5.1.5). Catalysed by methylenetetrahydrofolate dehydrogenase (NADP+) / methenyltetrahydrofolate cyclohydrolase: HUT12_18210, HUT12_27760.
(3) 5,10-Methenyltetrahydrofolate <=> 10-Formyltetrahydrofolate. 5,10-Methenyltetrahydrofolate + H2O <=> 10-Formyltetrahydrofolate + H+ (R01655, EC 3.5.4.9). Catalysed by methylenetetrahydrofolate dehydrogenase (NADP+) / methenyltetrahydrofolate cyclohydrolase: HUT12_18210, HUT12_27760.
(4) 10-Formyltetrahydrofolate => Tetrahydrofolate. Reaction R00943. No gene is listed for this step.

Further reactions
Cobalt-sirohydrochlorin => Cobalt-factor III. Cobalt-sirohydrochlorin + S-Adenosyl-L-methionine <=> Cobalt-factor III + S-Adenosyl-L-homocysteine (R05808, EC 2.1.1.151). Catalysed by precorrin-2 C20-methyltransferase / precorrin-3B C17-methyltransferase: HUT12_15100.
Cobalt-precorrin 4 => Cobalt-precorrin 5A. Cobalt-precorrin 4 + S-Adenosyl-L-methionine <=> Cobalt-precorrin 5A + S-Adenosyl-L-homocysteine (R05810, EC 2.1.1.271). Catalysed by precorrin-4/cobalt-precorrin-4 C11-methyltransferase: cobM.
Cobalt-precorrin 6 => Cobalt-dihydro-precorrin 6. Cobalt-precorrin 6 + NADH + H+ <=> Cobalt-dihydro-precorrin 6 + NAD+ (R05812, EC 1.3.1.106). Catalysed by precorrin-6A/cobalt-precorrin-6A reductase: HUT12_15105.
Cobalt-dihydro-precorrin 6 => Cobalt-precorrin 7. Cobalt-dihydro-precorrin 6 + S-Adenosyl-L-methionine <=> Cobalt-precorrin 7 + S-Adenosyl-L-homocysteine + CO2 (R07774, EC 2.1.1.196). Catalysed by precorrin-6B C5,15-methyltransferase / cobalt-precorrin-6B C5,C15-methyltransferase: cbiE.
Cobalt-precorrin 7 => Cobalt-precorrin 8. Cobalt-precorrin 7 + S-Adenosyl-L-methionine <=> Cobalt-precorrin 8 + S-Adenosyl-L-homocysteine (R07775, EC 2.1.1.289). Catalysed by precorrin-6B C5,15-methyltransferase / cobalt-precorrin-6B C5,C15-methyltransferase: cbiE.
Cobalt-precorrin 8 <=> Cobyrinate (R05814, EC 5.4.99.60). Catalysed by precorrin-8X/cobalt-precorrin-8 methylmutase: HUT12_15095.
Cobyrinate => Cob(II)yrinate a,c diamide. Cobyrinate + 2 L-Glutamine + 2 ATP + 2 H2O <=> Cob(II)yrinate a,c diamide + 2 L-Glutamate + 2 ADP + 2 Orthophosphate (R05815, EC 6.3.5.11). Catalysed by cobyrinic acid a,c-diamide synthase: HUT12_26180.
1,4-Dihydroxy-2-naphthoyl-CoA => 1,4-Dihydroxy-2-naphthoate. 1,4-Dihydroxy-2-naphthoyl-CoA + H2O <=> 1,4-Dihydroxy-2-naphthoate + CoA (R07262, EC 3.1.2.28). Catalysed by 1,4-dihydroxy-2-naphthoyl-CoA hydrolase: HUT12_11405.
Demethylmenaquinol => Menaquinol. Demethylmenaquinol + S-Adenosyl-L-methionine <=> Menaquinol + S-Adenosyl-L-homocysteine (R09736, EC 2.1.1.163). Catalysed by demethylmenaquinone methyltransferase / 2-methoxy-6-polyprenyl-1,4-benzoquinol methylase: HUT12_02420.
D-Fructose 6-phosphate => D-Mannose 6-phosphate. D-Mannose 6-phosphate <=> D-Fructose 6-phosphate (R00772, EC 5.3.1.8). Catalysed by mannose-6-phosphate isomerase: manA (HUT12_05810).
7,8-Dihydroneopterin => 6-(Hydroxymethyl)-7,8-dihydropterin. 7,8-Dihydroneopterin <=> Glycolaldehyde + 6-(Hydroxymethyl)-7,8-dihydropterin (R03504, EC 4.1.2.25). Catalysed by 7,8-dihydroneopterin aldolase/epimerase/oxygenase: folB (HUT12_30375).
6-(Hydroxymethyl)-7,8-dihydropterin => Dihydropteroate. 6-(Hydroxymethyl)-7,8-dihydropterin + 4-Aminobenzoate <=> Dihydropteroate + H2O (R03066, EC 2.5.1.15). Catalysed by dihydropteroate synthase: folP (HUT12_30380).
6-Hydroxymethyl-7,8-dihydropterin diphosphate => Dihydropteroate. 6-Hydroxymethyl-7,8-dihydropterin diphosphate + 4-Aminobenzoate <=> Diphosphate + Dihydropteroate (R03067, EC 2.5.1.15). Catalysed by dihydropteroate synthase: folP.
Dihydropteroate => Dihydrofolate. ATP + Dihydropteroate + L-Glutamate <=> ADP + Orthophosphate + Dihydrofolate (R02237, EC 6.3.2.12, 6.3.2.17). Catalysed by dihydrofolate synthase / folylpolyglutamate synthase: HUT12_29385.
D-Glucose 1-phosphate => UDP-glucose. UTP + D-Glucose 1-phosphate <=> Diphosphate + UDP-glucose (R00289, EC 2.7.7.9). Catalysed by UTP--glucose-1-phosphate uridylyltransferase: HUT12_03840.
UDP-glucose => UDP-glucuronate. UDP-glucose + H2O + 2 NAD+ <=> UDP-glucuronate + 2 NADH + 2 H+ (R00286, EC 1.1.1.22). Catalysed by UDPglucose 6-dehydrogenase: HUT12_04840.
L-Gulonate => L-Gulono-1,4-lactone. L-Gulono-1,4-lactone + H2O <=> L-Gulonate (R02933, EC 3.1.1.17). Catalysed by gluconolactonase: HUT12_22185.
2-Oxo-3-hydroxy-4-phosphobutanoate <=> O-Phospho-4-hydroxy-L-threonine. O-Phospho-4-hydroxy-L-threonine + 2-Oxoglutarate <=> 2-Oxo-3-hydroxy-4-phosphobutanoate + L-Glutamate (R05085, EC 2.6.1.52). Catalysed by phosphoserine aminotransferase: HUT12_03055.
Pyridoxine phosphate => Pyridoxal phosphate. Pyridoxine phosphate + Oxygen <=> Hydrogen peroxide + Pyridoxal phosphate (R00278, EC 1.4.3.5). Catalysed by pyridoxamine 5'-phosphate oxidase: pdxH (HUT12_03065).
(2R)-O-Phospho-3-sulfolactate => (2R)-3-Sulfolactate. (2R)-O-Phospho-3-sulfolactate + H2O <=> (2R)-3-Sulfolactate + Orthophosphate (R05789, EC 3.1.3.71). Catalysed by 2-phosphosulfolactate phosphatase: HUT12_00910, HUT12_01615.
3-Aminopropanal => beta-Alanine. 3-Aminopropanal + NAD+ + H2O <=> beta-Alanine + NADH + H+ (R00904, EC 1.2.1.3). Catalysed by aldehyde dehydrogenase (NAD+): HUT12_04260, HUT12_14015, HUT12_17280.
8-Amino-7-(carboxyamino)nonanoate => Dethiobiotin. 8-Amino-7-(carboxyamino)nonanoate + ATP <=> Dethiobiotin + ADP + Orthophosphate (R12934, EC 6.3.3.3). Catalysed by dethiobiotin synthetase: bioD.
L-Glutamate => gamma-L-Glutamyl-L-cysteine. ATP + L-Glutamate + L-Cysteine <=> ADP + Orthophosphate + gamma-L-Glutamyl-L-cysteine (R00894, EC 6.3.2.2). Catalysed by glutamate---cysteine ligase: HUT12_20345.
D-Ribose 5-phosphate + D-Glyceraldehyde 3-phosphate + L-Glutamine => Pyridoxal phosphate. D-Ribose 5-phosphate + D-Glyceraldehyde 3-phosphate + L-Glutamine <=> Pyridoxal phosphate + L-Glutamate + 3 H2O + Orthophosphate (R10089, EC 4.3.3.6). Catalysed by pyridoxal 5'-phosphate synthase pdxS subunit: pdxS (HUT12_10635); pyridoxal 5'-phosphate synthase pdxT subunit: pdxT (HUT12_10640).
7,8-Dihydroneopterin 3'-triphosphate => 7,8-Dihydroneopterin. 7,8-Dihydroneopterin 3'-triphosphate + 3 H2O <=> 7,8-Dihydroneopterin + 3 Orthophosphate (R04620, EC 3.1.3.1). Catalysed by alkaline phosphatase D: HUT12_23230.
Chorismate => 4-Amino-4-deoxychorismate. Chorismate + L-Glutamine <=> 4-Amino-4-deoxychorismate + L-Glutamate (R01716, EC 2.6.1.85). Catalysed by para-aminobenzoate synthetase component II: HUT12_00375; para-aminobenzoate synthetase component I: HUT12_18240.
4-Amino-4-deoxychorismate => 4-Aminobenzoate. 4-Amino-4-deoxychorismate <=> 4-Aminobenzoate + Pyruvate (R05553, EC 4.1.3.38). Catalysed by 4-amino-4-deoxychorismate lyase: HUT12_29660.
Phylloquinone => Phylloquinol. Phylloquinone + NADH + H+ <=> Phylloquinol + NAD+ (R03816, EC 1.6.5.2). Catalysed by NAD(P)H dehydrogenase (quinone): HUT12_21500; NAD(P)H dehydrogenase (quinone): wrbA (HUT12_21425); NAD(P)H dehydrogenase (quinone): HUT12_03545.
Heme => Heme O. Heme + H2O + trans,trans-Farnesyl diphosphate <=> Heme O + Diphosphate (R07411, EC 2.5.1.141). Catalysed by heme o synthase: HUT12_22680.
Heme O => Heme A. Heme O + H2O + 2 Acceptor <=> Heme A + 2 Reduced acceptor (R07412, EC 1.17.99.9). Catalysed by heme a synthase: HUT12_22665.
GTP => 7,8-Dihydroneopterin 3'-triphosphate. GTP + H2O <=> 7,8-Dihydroneopterin 3'-triphosphate + Formate (R00424, EC 3.5.4.16). Catalysed by GTP cyclohydrolase IA: folE (HUT12_30435).
4-Methyl-5-(2-phosphooxyethyl)thiazole + 4-Amino-5-hydroxymethyl-2-methylpyrimidine diphosphate => Thiamin monophosphate. 4-Amino-5-hydroxymethyl-2-methylpyrimidine diphosphate + 4-Methyl-5-(2-phosphooxyethyl)thiazole <=> Diphosphate + Thiamin monophosphate (R03223, EC 2.5.1.3). Catalysed by thiamine-phosphate pyrophosphorylase: HUT12_28240, HUT12_28260.
Menaquinone => Menaquinol. Menaquinone + H+ + NADH <=> Menaquinol + NAD+ (R02964, EC 1.6.5.2). Catalysed by NAD(P)H dehydrogenase (quinone): HUT12_21500; NAD(P)H dehydrogenase (quinone): wrbA; NAD(P)H dehydrogenase (quinone): HUT12_03545.
NAD+ => NADP+. ATP + NAD+ <=> ADP + NADP+ (R00104, EC 2.7.1.23). Catalysed by NAD+ kinase: HUT12_10040, HUT12_11460.
Tetrahydrofolate <=> THF-L-glutamate. ATP + Tetrahydrofolate + L-Glutamate <=> ADP + Orthophosphate + THF-L-glutamate (R00942, EC 6.3.2.17). Catalysed by dihydrofolate synthase / folylpolyglutamate synthase: HUT12_29385.
UDP-glucuronate <=> UDP-D-galacturonate (R01385, EC 5.1.3.6). Catalysed by UDP-glucuronate 4-epimerase: HUT12_13420.
4-Amino-5-hydroxymethyl-2-methylpyrimidine => 4-Amino-2-methyl-5-(phosphooxymethyl)pyrimidine. ATP + 4-Amino-5-hydroxymethyl-2-methylpyrimidine <=> ADP + 4-Amino-2-methyl-5-(phosphooxymethyl)pyrimidine (R03471, EC 2.7.1.49). Catalysed by hydroxymethylpyrimidine/phosphomethylpyrimidine kinase: thiD.
Enzyme N6-(dihydrolipoyl)lysine <=> Enzyme N6-(lipoyl)lysine. Enzyme N6-(dihydrolipoyl)lysine + NAD+ <=> Enzyme N6-(lipoyl)lysine + NADH + H+ (R07618, EC 1.8.1.4). Catalysed by dihydrolipoyl dehydrogenase: lpdA (HUT12_24875).
Pyridoxal <=> Pyridoxal phosphate. ATP + Pyridoxal <=> ADP + Pyridoxal phosphate (R00174, EC 2.7.1.35). Catalysed by pyridoxine kinase: pdxY (HUT12_18920).
L-Methionine => S-Adenosyl-L-methionine. Orthophosphate + Diphosphate + S-Adenosyl-L-methionine <=> ATP + L-Methionine + H2O (R00177, EC 2.5.1.6). Catalysed by S-adenosylmethionine synthetase: HUT12_11095, HUT12_11100, HUT12_22035, HUT12_22040.
Nicotinamide => Nicotinate. Nicotinamide + H2O <=> Nicotinate + Ammonia (R01268, EC 3.5.1.19). Catalysed by nicotinamidase/pyrazinamidase: HUT12_06845.
Nicotinate => Nicotinate D-ribonucleotide. Nicotinate D-ribonucleotide + Diphosphate + ADP + Orthophosphate <=> Nicotinate + 5-Phospho-alpha-D-ribose 1-diphosphate + ATP + H2O + H+ (R01724, EC 6.3.4.21). Catalysed by nicotinate phosphoribosyltransferase: HUT12_06850.
Cob(I)alamin => Cobamide coenzyme. ATP + Cob(I)alamin <=> Triphosphate + Cobamide coenzyme (R01492, EC 2.5.1.17). Catalysed by cob(I)alamin adenosyltransferase: HUT12_26705; cob(I)alamin adenosyltransferase: cobO.
Pyridoxine <=> Pyridoxine phosphate. ATP + Pyridoxine <=> ADP + Pyridoxine phosphate (R01909, EC 2.7.1.35). Catalysed by pyridoxine kinase: pdxY.
3-(4-Hydroxyphenyl)pyruvate => Homogentisate. 3-(4-Hydroxyphenyl)pyruvate + Oxygen <=> Homogentisate + CO2 (R02521, EC 1.13.11.27). Catalysed by 4-hydroxyphenylpyruvate dioxygenase: hppD (HUT12_30120).
L-Cysteine => [Enzyme]-S-sulfanylcysteine. [Enzyme]-cysteine + L-Cysteine <=> [Enzyme]-S-sulfanylcysteine + L-Alanine (R07460, EC 2.8.1.7). Catalysed by cysteine desulfurase: HUT12_07340, HUT12_24750.
Reduced FMN => Dimethylbenzimidazole. Reduced FMN + Oxygen <=> Dimethylbenzimidazole + D-Erythrose 4-phosphate + H2O (R09083, EC 1.13.11.79). Catalysed by 5,6-dimethylbenzimidazole synthase: bluB (HUT12_13835).
THF-polyglutamate <=> THF-polyglutamate. ATP + THF-polyglutamate(n) + L-Glutamate <=> ADP + Orthophosphate + THF-polyglutamate(n+1) (R04241, EC 6.3.2.17). Catalysed by dihydrofolate synthase / folylpolyglutamate synthase: HUT12_29385.

Other genes on the map
folK (HUT12_30370): 2-amino-4-hydroxy-6-hydroxymethyldihydropteridine diphosphokinase [K00950; EC 2.7.6.3]

This pathway is Biosynthesis of cofactors - Verrucosispora sp. NA02020.
KEGG pathway ver01240

Modules complete in this genome
Riboflavin biosynthesis, plants and bacteria, GTP => riboflavin/FMN/FAD (M00125)
Adenine ribonucleotide biosynthesis, IMP => ADP,ATP (M00049)
Pyrimidine ribonucleotide biosynthesis, UMP => UDP/UTP,CDP/CTP (M00052)
NAD biosynthesis, aspartate => quinolinate => NAD (M00115)
Pantothenate biosynthesis, valine/L-aspartate => pantothenate (M00119)
Coenzyme A biosynthesis, pantothenate => CoA (M00120)
Heme biosynthesis, plants and bacteria, glutamate => heme (M00121)
Biotin biosynthesis, pimeloyl-ACP/CoA => biotin (M00123)
Siroheme biosynthesis, glutamyl-tRNA => siroheme (M00846)
Lipoic acid biosynthesis, plants and bacteria, octanoyl-ACP => dihydrolipoyl-E2/H (M00881)
Heme biosynthesis, bacteria, glutamyl-tRNA => coproporphyrin III => heme (M00926)
Pyridoxal phosphate biosynthesis, R5P + glyceraldehyde-3P + glutamine => pyridoxal-P (M00916)
Menaquinone biosynthesis, futalosine pathway (M00930)
